A KEGG organism pathway
Organism: Lathyrus oleraceus (garden pea) (Eukaryotes > Plants > Eudicots > Pea family) (part 7 of 14)
The steps and any description are KEGG's general ones. This genome's genes are matched to them by orthology.

## Reaction sequence 99 (genes listed for only part of it)
Step 5: UDP-2,3-bis(3-hydroxytetradecanoyl)glucosamine + Lipid X <=> Lipid A disaccharide. UDP-2,3-bis(3-hydroxytetradecanoyl)glucosamine + Lipid X <=> UDP + Lipid A disaccharide (R04606, EC 2.4.1.182). Catalysed by lipid-A-disaccharide synthase: 127076520, 127138141, 127138142.
Step 6: Lipid A disaccharide <=> 2,3,2'3'-Tetrakis(3-hydroxytetradecanoyl)-D-glucosaminyl-1,6-beta-D-glucosamine 1,4'-bisphosphate. ATP + Lipid A disaccharide <=> ADP + 2,3,2'3'-Tetrakis(3-hydroxytetradecanoyl)-D-glucosaminyl-1,6-beta-D-glucosamine 1,4'-bisphosphate (R04657, EC 2.7.1.130). Catalysed by tetraacyldisaccharide 4'-kinase: 127084897.
Step 7: 2,3,2'3'-Tetrakis(3-hydroxytetradecanoyl)-D-glucosaminyl-1,6-beta-D-glucosamine 1,4'-bisphosphate <=> 3-Deoxy-D-manno-octulosonyl-lipid IV(A). 2,3,2'3'-Tetrakis(3-hydroxytetradecanoyl)-D-glucosaminyl-1,6-beta-D-glucosamine 1,4'-bisphosphate + CMP-3-deoxy-D-manno-octulosonate <=> 3-Deoxy-D-manno-octulosonyl-lipid IV(A) + CMP (R04658, EC 2.4.99.12). Catalysed by 3-deoxy-D-manno-octulosonic-acid transferase: 127096158.
Step 8: 3-Deoxy-D-manno-octulosonyl-lipid IV(A) <=> KDO2-lipid IVA. 3-Deoxy-D-manno-octulosonyl-lipid IV(A) + CMP-3-deoxy-D-manno-octulosonate <=> KDO2-lipid IVA + CMP (R05074, EC 2.4.99.13). Catalysed by 3-deoxy-D-manno-octulosonic-acid transferase: 127096158.
Step 9: KDO2-lipid IVA <=> Lauroyl-KDO2-lipid IV(A). Reaction R05146. No gene is listed for this step.
Step 10: Lauroyl-KDO2-lipid IV(A) <=> KDO2-lipid A. Reaction R05075. No gene is listed for this step.

## Reaction sequence 100 (genes listed for only part of it)
Step 1: L-Glutamyl-tRNA(Glu) <=> (S)-4-Amino-5-oxopentanoate. Reaction R04109 (127083413, 127100613, 127118637), as in step 2 of reaction sequence 19.
Step 2: (S)-4-Amino-5-oxopentanoate <=> 5-Aminolevulinate. Reaction R02272 (127086454), as in step 3 of reaction sequence 19.
Step 3: 5-Aminolevulinate <=> Porphobilinogen. Reaction R00036 (127082811, 127108443), as in step 4 of reaction sequence 19.
Step 4: Porphobilinogen <=> Hydroxymethylbilane. Reaction R00084 (127100958), as in step 5 of reaction sequence 19.
Step 5: Hydroxymethylbilane <=> Uroporphyrinogen III. Reaction R03165 (127088173), as in step 6 of reaction sequence 19.
Step 6: Uroporphyrinogen III <=> Precorrin 2. 2 S-Adenosyl-L-methionine + Uroporphyrinogen III <=> 2 S-Adenosyl-L-homocysteine + Precorrin 2 (R03194, EC 2.1.1.107). Catalysed by uroporphyrin-III C-methyltransferase: 127085524.
Step 7: Precorrin 2 <=> Sirohydrochlorin. Reaction R03947. No gene is listed for this step.
Step 8: Sirohydrochlorin <=> Siroheme. Siroheme + 2 H+ <=> Fe2+ + Sirohydrochlorin (R02864, EC 4.99.1.4). Catalysed by sirohydrochlorin ferrochelatase: 127079777, 127115474, 127115475.

## Reaction sequence 101 (genes listed for only part of it)
Step 1: AMP <=> IMP. AMP + H2O <=> IMP + Ammonia (R00181, EC 3.5.4.6). Catalysed by AMP deaminase: 127075210, 127101027, 127127436.
Step 2: IMP <=> Inosine. IMP + H2O <=> Inosine + Orthophosphate (R01126, EC 3.1.3.5). Catalysed by 5'/3'-nucleotidase: 127076811, 127087345, 127094092, 127095291, 127131609.
Step 3: From the substrate of step 1: AMP <=> Adenosine. AMP + H2O <=> Adenosine + Orthophosphate (R00183, EC 3.1.3.5). Catalysed by 5'/3'-nucleotidase: 127076811, 127087345, 127094092, 127095291, 127131609.
Step 4: Adenosine <=> Inosine. Reaction R01560. No gene is listed for this step.
Step 5: Inosine <=> Hypoxanthine. Reaction R01863. No gene is listed for this step.
Step 6: Hypoxanthine <=> Xanthine. Hypoxanthine + NAD+ + H2O <=> Xanthine + NADH + H+ (R01768, EC 1.17.1.4). Catalysed by xanthine dehydrogenase/oxidase: 127087219. Alternatively: Hypoxanthine + Oxygen + H2O <=> Xanthine + Hydrogen peroxide (R01769, EC 1.17.3.2). Catalysed by xanthine dehydrogenase/oxidase: 127087219.
Step 7: Xanthine <=> Urate. Xanthine + NAD+ + H2O <=> Urate + NADH + H+ (R02103, EC 1.17.1.4). Catalysed by xanthine dehydrogenase/oxidase: 127087219. Alternatively: Xanthine + H2O + Oxygen <=> Urate + Hydrogen peroxide (R02107, EC 1.17.3.2). Catalysed by xanthine dehydrogenase/oxidase: 127087219.

## Reaction sequence 102 (genes listed for only part of it)
Step 1: Phosphoenolpyruvate + D-Erythrose 4-phosphate <=> 2-Dehydro-3-deoxy-D-arabino-heptonate 7-phosphate. Phosphoenolpyruvate + D-Erythrose 4-phosphate + H2O <=> 2-Dehydro-3-deoxy-D-arabino-heptonate 7-phosphate + Orthophosphate (R01826, EC 2.5.1.54). Catalysed by 3-deoxy-7-phosphoheptulonate synthase: 127084502, 127118750.
Step 2: 2-Dehydro-3-deoxy-D-arabino-heptonate 7-phosphate <=> 3-Dehydroquinate. 2-Dehydro-3-deoxy-D-arabino-heptonate 7-phosphate <=> 3-Dehydroquinate + Orthophosphate (R03083, EC 4.2.3.4). Catalysed by 3-dehydroquinate synthase: 127120129.
Step 3: 3-Dehydroquinate <=> 3-Dehydroshikimate. 3-Dehydroquinate <=> 3-Dehydroshikimate + H2O (R03084, EC 4.2.1.10). Catalysed by 3-dehydroquinate dehydratase / shikimate dehydrogenase: 127100510, 127105979.
Step 4: 3-Dehydroshikimate <=> Shikimate. Shikimate + NADP+ <=> 3-Dehydroshikimate + NADPH + H+ (R02413, EC 1.1.1.25). Catalysed by 3-dehydroquinate dehydratase / shikimate dehydrogenase: 127100510, 127105979.
Step 5: Shikimate <=> Shikimate 3-phosphate. Reaction R02412. No gene is listed for this step.
Step 6: Shikimate 3-phosphate <=> 5-O-(1-Carboxyvinyl)-3-phosphoshikimate. Phosphoenolpyruvate + Shikimate 3-phosphate <=> Orthophosphate + 5-O-(1-Carboxyvinyl)-3-phosphoshikimate (R03460, EC 2.5.1.19). Catalysed by 3-phosphoshikimate 1-carboxyvinyltransferase: 127107546, 127121939.
Step 7: 5-O-(1-Carboxyvinyl)-3-phosphoshikimate <=> Chorismate. 5-O-(1-Carboxyvinyl)-3-phosphoshikimate <=> Chorismate + Orthophosphate (R01714, EC 4.2.3.5). Catalysed by chorismate synthase: 127098643.

## Reaction sequence 103 (genes listed for only part of it)
Step 1: 4-Hydroxybenzoate + all-trans-Polyprenyl diphosphate <=> 4-Hydroxy-3-polyprenylbenzoate. all-trans-Polyprenyl diphosphate + 4-Hydroxybenzoate <=> 4-Hydroxy-3-polyprenylbenzoate + Diphosphate (R05000, EC 2.5.1.39). Catalysed by 4-hydroxybenzoate polyprenyltransferase: 127127269.
Step 2: 4-Hydroxy-3-polyprenylbenzoate <=> 3,4-Dihydroxy-5-polyprenylbenzoate. 4-Hydroxy-3-polyprenylbenzoate + 2 Reduced [2Fe-2S] ferredoxin + Oxygen + 2 H+ <=> 3,4-Dihydroxy-5-polyprenylbenzoate + 2 Oxidized [2Fe-2S] ferredoxin + H2O (R08770, EC 1.14.15.45). Catalysed by 4-hydroxy-3-polyprenylbenzoate 5-hydroxylase / 2-methoxy-6-polyprenylphenol 4-hydroxylase: 127127831.
Step 3: 3,4-Dihydroxy-5-polyprenylbenzoate <=> 3-Methoxy-4-hydroxy-5-polyprenylbenzoate. 3,4-Dihydroxy-5-polyprenylbenzoate + S-Adenosyl-L-methionine <=> 3-Methoxy-4-hydroxy-5-polyprenylbenzoate + S-Adenosyl-L-homocysteine (R08771, EC 2.1.1.114). Catalysed by polyprenyldihydroxybenzoate methyltransferase / 3-demethylubiquinol 3-O-methyltransferase: 127117729.
Step 4: 3-Methoxy-4-hydroxy-5-polyprenylbenzoate <=> 2-Polyprenyl-6-methoxyphenol. 3-Methoxy-4-hydroxy-5-polyprenylbenzoate <=> 2-Polyprenyl-6-methoxyphenol + CO2 (R08772, EC 4.1.1.130). Catalysed by 4-hydroxy-3-methoxy-5-polyprenylbenzoate decarboxylase: 127126146.
Step 5: 2-Polyprenyl-6-methoxyphenol <=> 2-Methoxy-6-all-trans-polyprenyl-1,4-benzoquinol. 2-Polyprenyl-6-methoxyphenol + 2 Reduced [2Fe-2S] ferredoxin + Oxygen + 2 H+ <=> 2-Methoxy-6-all-trans-polyprenyl-1,4-benzoquinol + 2 Oxidized [2Fe-2S] ferredoxin + H2O (R13426, EC 1.14.15.46). Catalysed by 4-hydroxy-3-polyprenylbenzoate 5-hydroxylase / 2-methoxy-6-polyprenylphenol 4-hydroxylase: 127127831.
Step 6: 2-Methoxy-6-all-trans-polyprenyl-1,4-benzoquinol <=> 5-Methoxy-2-methyl-3-(all-trans-polyprenyl)benzene-1,4-diol. S-Adenosyl-L-methionine + 2-Methoxy-6-all-trans-polyprenyl-1,4-benzoquinol <=> S-Adenosyl-L-homocysteine + 5-Methoxy-2-methyl-3-(all-trans-polyprenyl)benzene-1,4-diol (R09737, EC 2.1.1.201). Catalysed by 2-methoxy-6-polyprenyl-1,4-benzoquinol methylase: 127105393.
Step 7: 5-Methoxy-2-methyl-3-(all-trans-polyprenyl)benzene-1,4-diol => 2-Polyprenyl-3-methyl-6-methoxy-1,4-benzoquinone. Reaction R13456. No gene is listed for this step.
Step 8: 2-Polyprenyl-3-methyl-6-methoxy-1,4-benzoquinone <=> 2-Polyprenyl-3-methyl-5-hydroxy-6-methoxy-1,4-benzoquinone. Reaction R13408. No gene is listed for this step.
Step 9: 2-Polyprenyl-3-methyl-5-hydroxy-6-methoxy-1,4-benzoquinone <=> Ubiquinone. 2-Polyprenyl-3-methyl-5-hydroxy-6-methoxy-1,4-benzoquinone + S-Adenosyl-L-methionine <=> Ubiquinone + S-Adenosyl-L-homocysteine (R08781, EC 2.1.1.64). Catalysed by polyprenyldihydroxybenzoate methyltransferase / 3-demethylubiquinol 3-O-methyltransferase: 127117729.

## Reaction sequence 104
Step 1: Propanoyl-CoA <=> Propenoyl-CoA. Propanoyl-CoA + Oxygen <=> Propenoyl-CoA + Hydrogen peroxide (R12356, EC 1.3.3.6). Catalysed by acyl-CoA oxidase: 127074199, 127101190, 127108386, 127120594, 127127446.
Step 2: Propenoyl-CoA <=> 3-Hydroxypropionyl-CoA. 3-Hydroxypropionyl-CoA <=> Propenoyl-CoA + H2O (R03045, EC 4.2.1.17). Catalysed by enoyl-CoA hydratase: 127073179.
Step 3: 3-Hydroxypropionyl-CoA <=> 3-Hydroxypropanoate. 3-Hydroxypropanoate + CoA <=> 3-Hydroxypropionyl-CoA + H2O (R03158, EC 3.1.2.4). Catalysed by 3-hydroxyisobutyryl-CoA hydrolase: 127076589, 127076769, 127085079, 127093245, 127105820.
Step 4: 3-Hydroxypropanoate <=> 3-Oxopropanoate. 3-Hydroxypropanoate + NAD+ <=> 3-Oxopropanoate + NADH + H+ (R01608, EC 1.1.1.59). Catalysed by 3-hydroxyisobutyrate/3-hydroxypropionate dehydrogenase: 127075300.
Step 5: 3-Oxopropanoate <=> Acetyl-CoA. 3-Oxopropanoate + CoA + NAD+ <=> Acetyl-CoA + CO2 + NADH + H+ (R00705, EC 1.2.1.18, 1.2.1.27). Catalysed by malonate-semialdehyde dehydrogenase (acetylating) / methylmalonate-semialdehyde dehydrogenase: 127083986, 127105427. Alternatively: 3-Oxopropanoate + CoA + NADP+ <=> Acetyl-CoA + CO2 + NADPH + H+ (R00706, EC 1.2.1.18). Catalysed by malonate-semialdehyde dehydrogenase (acetylating) / methylmalonate-semialdehyde dehydrogenase: 127083986, 127105427.

## Reaction sequence 105 (genes listed for only part of it)
Step 1: Xanthine <=> Urate. Reaction R02103 (127087219), as in step 7 of reaction sequence 101. Alternatively: Reaction R02107 (127087219), as in step 7 of reaction sequence 101.
Step 2: Urate <=> 5-Hydroxyisourate. Urate + Oxygen + H2O <=> 5-Hydroxyisourate + Hydrogen peroxide (R02106, EC 1.7.3.3). Catalysed by urate oxidase: 127091038.
Step 3: 5-Hydroxyisourate <=> 5-Hydroxy-2-oxo-4-ureido-2,5-dihydro-1H-imidazole-5-carboxylate. 5-Hydroxyisourate + H2O <=> 5-Hydroxy-2-oxo-4-ureido-2,5-dihydro-1H-imidazole-5-carboxylate (R06601, EC 3.5.2.17). Catalysed by 5-hydroxyisourate hydrolase / 2-oxo-4-hydroxy-4-carboxy-5-ureidoimidazoline decarboxylase: 127076591; hydroxyisourate hydrolase: 127091195, 127092222.
Step 4: 5-Hydroxy-2-oxo-4-ureido-2,5-dihydro-1H-imidazole-5-carboxylate <=> (S)-Allantoin. 5-Hydroxy-2-oxo-4-ureido-2,5-dihydro-1H-imidazole-5-carboxylate <=> (S)-Allantoin + CO2 (R06604, EC 4.1.1.97). Catalysed by 5-hydroxyisourate hydrolase / 2-oxo-4-hydroxy-4-carboxy-5-ureidoimidazoline decarboxylase: 127076591.
Step 5: (S)-Allantoin <=> Allantoate. (S)-Allantoin + H2O <=> Allantoate (R02425, EC 3.5.2.5). Catalysed by allantoinase: 127082481.
Step 6: Allantoate <=> Urea. Reaction R02422. No gene is listed for this step.

## Reaction sequence 106 (genes listed for only part of it)
Step 1: Ammonia <=> L-Glutamine. ATP + L-Glutamate + Ammonia <=> ADP + Orthophosphate + L-Glutamine (R00253, EC 6.3.1.2). Catalysed by glutamine synthetase: 127078814, 127083789, 127101383, 127102829, 127118375.
Step 2: L-Glutamine <=> Carbamoyl phosphate. 2 ATP + L-Glutamine + HCO3- + H2O <=> 2 ADP + Orthophosphate + L-Glutamate + Carbamoyl phosphate (R00575, EC 6.3.5.5). Catalysed by carbamoyl-phosphate synthase large subunit: 127087011; carbamoyl-phosphate synthase small subunit: 127079952.
Step 3: Carbamoyl phosphate <=> L-Citrulline. Reaction R01398 (127080308, 127085521, 127086535, 127097256, 127127452), as in step 1 of reaction sequence 79.
Step 4: L-Citrulline <=> N-(L-Arginino)succinate. Reaction R01954 (127073650, 127074046, 127084243, 127123578, 127123582), as in step 2 of reaction sequence 79.
Step 5: N-(L-Arginino)succinate <=> L-Arginine. Reaction R01086 (127088268, 127101706, 127112369), as in step 3 of reaction sequence 79.
Step 6: L-Arginine <=> CO2 + Ammonia. Reaction R13308. No gene is listed for this step.

## Reaction sequence 107 (genes listed for only part of it)
Step 1: D-Glucose 1-phosphate <=> UDP-glucose. Reaction R00289 (127084288, 127086445, 127118339, 127082747, 127083996), as in step 1 of reaction sequence 49.
Step 2: UDP-glucose <=> UDP-glucuronate. Reaction R00286 (127073744, 127081129, 127119642, 127128613), as in step 1 of reaction sequence 80.
Step 3: UDP-glucuronate <=> beta-D-Glucuronoside. Reaction R01383. No gene is listed for this step.
Step 4: beta-D-Glucuronoside <=> D-Glucuronate. Reaction R01478. No gene is listed for this step.
Step 5: D-Glucuronate <=> L-Gulonate. L-Gulonate + NADP+ <=> D-Glucuronate + NADPH + H+ (R01481, EC 1.1.1.2). Catalysed by alcohol dehydrogenase (NADP+): 127074891, 127074892, 127091984, 127100515, 127101009, 127101010, 127101012, 127101918, 127103422, 127105400, 127122359, 127127576, 127129212, 127136688.
Step 6: L-Gulonate <=> L-Gulono-1,4-lactone. Reaction R02933. No gene is listed for this step.
Step 7: L-Gulono-1,4-lactone => Ascorbate. L-Gulono-1,4-lactone + Oxygen <=> L-xylo-Hexulonolactone + Hydrogen peroxide (R03184, EC 1.1.3.8). Catalysed by L-gulonolactone oxidase: 127076131, 127129437, 127132180. Then: Ascorbate <=> L-xylo-Hexulonolactone (R00647). Non-enzymatic. Alternatively: L-Gulono-1,4-lactone + Oxygen <=> Ascorbate + Hydrogen peroxide (R10053, EC 1.1.3.8). Catalysed by L-gulonolactone oxidase: 127076131, 127129437, 127132180.

## Reaction sequence 108 (genes listed for only part of it)
Step 1: L-Valine <=> 3-Methyl-2-oxobutanoic acid. Reaction R01214 (127087963, 127106769, 127120511), as in step 5 of reaction sequence 12.
Step 2: 3-Methyl-2-oxobutanoic acid <=> 2-Dehydropantoate. 5,10-Methylenetetrahydrofolate + 3-Methyl-2-oxobutanoic acid + H2O <=> Tetrahydrofolate + 2-Dehydropantoate (R01226, EC 2.1.2.11). Catalysed by 3-methyl-2-oxobutanoate hydroxymethyltransferase: 127076001.
Step 3: 2-Dehydropantoate <=> (R)-Pantoate. Reaction R02472. No gene is listed for this step.
Step 4: New starting compound: L-Aspartate <=> beta-Alanine. L-Aspartate <=> beta-Alanine + CO2 (R00489, EC 4.1.1.15). Catalysed by glutamate decarboxylase: 127084277, 127095034, 127106804, 127118348, 127133187.
Step 5: (R)-Pantoate + beta-Alanine <=> Pantothenate. ATP + (R)-Pantoate + beta-Alanine <=> AMP + Diphosphate + Pantothenate (R02473, EC 6.3.2.1). Catalysed by pantoate--beta-alanine ligase: 127127699.

## Reaction sequence 109 (genes listed for only part of it)
Step 1: (6Z,9Z,12Z,15Z,18Z,21Z)-Tetracosahexaenoyl-CoA => (2E,6Z,9Z,12Z,15Z,18Z,21Z)-Tetracosaheptaenoyl-CoA. (6Z,9Z,12Z,15Z,18Z,21Z)-Tetracosahexaenoyl-CoA + Oxygen <=> (2E,6Z,9Z,12Z,15Z,18Z,21Z)-Tetracosaheptaenoyl-CoA + Hydrogen peroxide (R07934, EC 1.3.3.6). Catalysed by acyl-CoA oxidase: 127074199, 127101190, 127108386, 127120594, 127127446.
Step 2: (2E,6Z,9Z,12Z,15Z,18Z,21Z)-Tetracosaheptaenoyl-CoA => (3R,6Z,9Z,12Z,15Z,18Z,21Z)-3-Hydroxytetracosahexaenoyl-CoA. Reaction R07935. No gene is listed for this step.
Step 3: (3R,6Z,9Z,12Z,15Z,18Z,21Z)-3-Hydroxytetracosahexaenoyl-CoA => (6Z,9Z,12Z,15Z,18Z,21Z)-3-Oxotetracosahexaenoyl-CoA. Reaction R07936. No gene is listed for this step.
Step 4: (6Z,9Z,12Z,15Z,18Z,21Z)-3-Oxotetracosahexaenoyl-CoA => (4Z,7Z,10Z,13Z,16Z,19Z)-Docosahexaenoyl-CoA. (4Z,7Z,10Z,13Z,16Z,19Z)-Docosahexaenoyl-CoA + Acetyl-CoA <=> CoA + (6Z,9Z,12Z,15Z,18Z,21Z)-3-Oxotetracosahexaenoyl-CoA (R07937, EC 2.3.1.16). Catalysed by acetyl-CoA acyltransferase 1: 127092337, 127101654.
Step 5: New starting compound: (6Z,9Z,12Z,15Z,18Z)-Tetracosapentaenoyl-CoA => (2E,6Z,9Z,12Z,15Z,18Z)-Tetracosahexaenoyl-CoA. (6Z,9Z,12Z,15Z,18Z)-Tetracosapentaenoyl-CoA + Oxygen <=> (2E,6Z,9Z,12Z,15Z,18Z)-Tetracosahexaenoyl-CoA + Hydrogen peroxide (R07950, EC 1.3.3.6). Catalysed by acyl-CoA oxidase: 127074199, 127101190, 127108386, 127120594, 127127446.
Step 6: (2E,6Z,9Z,12Z,15Z,18Z)-Tetracosahexaenoyl-CoA => (3R,6Z,9Z,12Z,15Z,18Z)-3-Hydroxytetracosapentaenoyl-CoA. Reaction R07951. No gene is listed for this step.
Step 7: (3R,6Z,9Z,12Z,15Z,18Z)-3-Hydroxytetracosapentaenoyl-CoA => (6Z,9Z,12Z,15Z,18Z)-3-Oxotetracosapentaenoyl-CoA. Reaction R07952. No gene is listed for this step.
Step 8: (6Z,9Z,12Z,15Z,18Z)-3-Oxotetracosapentaenoyl-CoA => (4Z,7Z,10Z,13Z,16Z)-Docosapentaenoyl-CoA. (4Z,7Z,10Z,13Z,16Z)-Docosapentaenoyl-CoA + Acetyl-CoA <=> CoA + (6Z,9Z,12Z,15Z,18Z)-3-Oxotetracosapentaenoyl-CoA (R07953, EC 2.3.1.16). Catalysed by acetyl-CoA acyltransferase 1: 127092337, 127101654.

## Reaction sequence 110 (genes listed for only part of it)
Step 1: L-Methionine <=> S-Adenosyl-L-methionine. Reaction R00177 (127074274, 127092892, 127125782, 127132570, 127138785), as in step 1 of reaction sequence 18.
Step 2: S-Adenosyl-L-methionine <=> Nicotianamine. 3 S-Adenosyl-L-methionine <=> 3 5'-Methylthioadenosine + Nicotianamine (R00075, EC 2.5.1.43). Catalysed by nicotianamine synthase: 127092673, 127115345, 127132446.
Step 3: Nicotianamine <=> 3''-Deamino-3''-oxonicotianamine. Reaction R07277. No gene is listed for this step.
Step 4: 3''-Deamino-3''-oxonicotianamine <=> 2'-Deoxymugineic acid. 2'-Deoxymugineic acid + NAD+ <=> 3''-Deamino-3''-oxonicotianamine + NADH + H+ (R07141, EC 1.1.1.285). Catalysed by 3''-deamino-3''-oxonicotianamine reductase: 127106544, 127106545, 127115717, 127133436. Alternatively: 2'-Deoxymugineic acid + NADP+ <=> 3''-Deamino-3''-oxonicotianamine + NADPH + H+ (R07142, EC 1.1.1.285). Catalysed by 3''-deamino-3''-oxonicotianamine reductase: 127106544, 127106545, 127115717, 127133436.
Step 5: 2'-Deoxymugineic acid <=> Mugineic acid. Reaction R07185. No gene is listed for this step.
Step 6: Mugineic acid <=> 3-Epihydroxymugineic acid. Reaction R07186. No gene is listed for this step.
Step 7: From the product of step 4: 2'-Deoxymugineic acid <=> 3-Epihydroxy-2'-deoxymugineic acid. Reaction R07187. No gene is listed for this step.
Step 8: 3-Epihydroxy-2'-deoxymugineic acid <=> 3-Epihydroxymugineic acid. Reaction R12826. No gene is listed for this step.

## Reaction sequence 111 (genes listed for only part of it)
Step 1: 3-Methyl-2-oxobutanoic acid <=> 2-Dehydropantoate. Reaction R01226 (127076001), as in step 2 of reaction sequence 108.
Step 2: 2-Dehydropantoate <=> (R)-Pantoate. Reaction R02472. No gene is listed for this step.
Step 3: New starting compound: Spermine <=> 3-Aminopropanal. Spermine + Oxygen + H2O <=> Spermidine + 3-Aminopropanal + Hydrogen peroxide (R09076, EC 1.5.3.16, 1.5.3.17). Catalysed by spermine oxidase: 127136572; polyamine oxidase: 127085614; polyamine oxidase: 127084296, 127085245, 127117812.
Step 4: 3-Aminopropanal <=> beta-Alanine. 3-Aminopropanal + NAD+ + H2O <=> beta-Alanine + NADH + H+ (R00904, EC 1.2.1.3). Catalysed by aldehyde dehydrogenase (NAD+): 127073904, 127074638, 127075101, 127075102, 127080002, 127082829, 127087220, 127087516, 127092318, 127093277, 127102697, 127105093, 127106799, 127107376, 127108262, 127113365, 127118315, 127122061, 127130575, 127136968; aldehyde dehydrogenase family 7 member A1: 127135842.
Step 5: (R)-Pantoate + beta-Alanine <=> Pantothenate. Reaction R02473 (127127699), as in step 5 of reaction sequence 108.

## Reaction sequence 112
Step 1: Chorismate <=> Prephenate. Reaction R01715 (127087785, 127093357, 127115518, 127119617, 127121767), as in step 1 of reaction sequence 60.
Step 2: Prephenate <=> Phenylpyruvate. Prephenate <=> Phenylpyruvate + H2O + CO2 (R01373, EC 4.2.1.51, 4.2.1.91). Catalysed by arogenate/prephenate dehydratase: 127076437, 127078671, 127085780, 127086592, 127086727, 127092216, 127102234, 127102338, 127108424, 127113797, 127138362.
Step 3: Phenylpyruvate <=> L-Phenylalanine. L-Phenylalanine + 2-Oxoglutarate <=> Phenylpyruvate + L-Glutamate (R00694, EC 2.6.1.1, 2.6.1.5, 2.6.1.9). Catalysed by aspartate aminotransferase, chloroplastic: 127098047; tyrosine aminotransferase: 127075401; histidinol-phosphate aminotransferase: 127076617, 127126704; aspartate aminotransferase, cytoplasmic: 127084859; aspartate aminotransferase, mitochondrial: 127107436; bifunctional aspartate aminotransferase and glutamate/aspartate-prephenate aminotransferase: 127101572.

## Reaction sequence 113 (genes listed for only part of it)
Step 1: L-Methionine <=> S-Adenosyl-L-methionine. Reaction R00177 (127074274, 127092892, 127125782, 127132570, 127138785), as in step 1 of reaction sequence 18.
Step 2: S-Adenosyl-L-methionine <=> S-Adenosyl-L-homocysteine. S-Adenosyl-L-methionine + DNA cytosine <=> S-Adenosyl-L-homocysteine + 5-Methylcytosine in DNA (R04858, EC 2.1.1.37). Catalysed by DNA (cytosine-5)-methyltransferase 1: 127074849, 127120039, 127131452; DNA (cytosine-5)-methyltransferase 3: 127132373.
Step 3: S-Adenosyl-L-homocysteine <=> L-Homocysteine. S-Adenosyl-L-homocysteine + H2O <=> Adenosine + L-Homocysteine (R00192, EC 3.13.2.1). Catalysed by adenosylhomocysteinase: 127083178, 127105509.
Step 4: L-Serine + L-Homocysteine <=> L-Cystathionine. Reaction R01290. No gene is listed for this step.

## Reaction sequence 114 (genes listed for only part of it)
Step 1: 1-Phosphatidyl-D-myo-inositol <=> 1-Phosphatidyl-1D-myo-inositol 4-phosphate. ATP + 1-Phosphatidyl-D-myo-inositol <=> ADP + 1-Phosphatidyl-1D-myo-inositol 4-phosphate (R03361, EC 2.7.1.67). Catalysed by phosphatidylinositol 4-kinase A: 127088332; phosphatidylinositol 4-kinase B: 127079640, 127107896.
Step 2: 1-Phosphatidyl-1D-myo-inositol 4-phosphate <=> 1-Phosphatidyl-D-myo-inositol 4,5-bisphosphate. ATP + 1-Phosphatidyl-1D-myo-inositol 4-phosphate <=> ADP + 1-Phosphatidyl-D-myo-inositol 4,5-bisphosphate (R03469, EC 2.7.1.68). Catalysed by 1-phosphatidylinositol-4-phosphate 5-kinase: 127075696, 127078925, 127084125, 127085836, 127091093, 127092775, 127101986, 127102440, 127105516, 127118877, 127129098.
Step 3: 1-Phosphatidyl-D-myo-inositol 4,5-bisphosphate <=> D-myo-Inositol 1,4,5-trisphosphate. 1-Phosphatidyl-D-myo-inositol 4,5-bisphosphate + H2O <=> D-myo-Inositol 1,4,5-trisphosphate + 1,2-Diacyl-sn-glycerol (R03435, EC 3.1.4.11). Catalysed by phosphatidylinositol phospholipase C, delta: 127083968, 127083969, 127118158, 127118159, 127118160, 127118546, 127118547.
Step 4: D-myo-Inositol 1,4,5-trisphosphate <=> 1D-myo-Inositol 1,3,4,5-tetrakisphosphate. Reaction R03433. No gene is listed for this step.

## Reaction sequence 115 (genes listed for only part of it)
Step 1: D-Ribulose 5-phosphate <=> D-Arabinose 5-phosphate. D-Arabinose 5-phosphate <=> D-Ribulose 5-phosphate (R01530, EC 5.3.1.13). Catalysed by arabinose-5-phosphate isomerase: 127126034.
Step 2: D-Arabinose 5-phosphate <=> 3-Deoxy-D-manno-octulosonate 8-phosphate. 3-Deoxy-D-manno-octulosonate 8-phosphate + Orthophosphate <=> Phosphoenolpyruvate + D-Arabinose 5-phosphate + H2O (R03254, EC 2.5.1.55). Catalysed by 2-dehydro-3-deoxyphosphooctonate aldolase (KDO 8-P synthase): 127126893.
Step 3: 3-Deoxy-D-manno-octulosonate 8-phosphate <=> 3-Deoxy-D-manno-octulosonate. Reaction R03350. No gene is listed for this step.
Step 4: 3-Deoxy-D-manno-octulosonate <=> CMP-3-deoxy-D-manno-octulosonate. CTP + 3-Deoxy-D-manno-octulosonate <=> Diphosphate + CMP-3-deoxy-D-manno-octulosonate (R03351, EC 2.7.7.38). Catalysed by 3-deoxy-manno-octulosonate cytidylyltransferase (CMP-KDO synthetase): 127086020.

## Reaction sequence 116 (genes listed for only part of it)
Step 1: Pyruvate <=> (R)-2-Methylmalate. Reaction R07399. No gene is listed for this step.
Step 2: (R)-2-Methylmalate <=> 2-Methylmaleate. (R)-2-Methylmalate <=> 2-Methylmaleate + H2O (R03896, EC 4.2.1.35). Catalysed by 3-isopropylmalate/(R)-2-methylmalate dehydratase large subunit: 127098345, 127130381; 3-isopropylmalate/(R)-2-methylmalate dehydratase small subunit: 127107604.
Step 3: 2-Methylmaleate <=> D-erythro-3-Methylmalate. 2-Methylmaleate + H2O <=> D-erythro-3-Methylmalate (R03898, EC 4.2.1.35). Catalysed by 3-isopropylmalate/(R)-2-methylmalate dehydratase large subunit: 127098345, 127130381; 3-isopropylmalate/(R)-2-methylmalate dehydratase small subunit: 127107604.
Step 4: D-erythro-3-Methylmalate <=> 2-Oxobutanoate. 2-Oxobutanoate + CO2 + NADH + H+ <=> D-erythro-3-Methylmalate + NAD+ (R00994, EC 1.1.1.85). Catalysed by 3-isopropylmalate dehydrogenase: 127087615.

## Reaction sequence 117 (genes listed for only part of it)
Step 1: D-Galactose <=> alpha-D-Galactose (R10619, EC 5.1.3.3). Catalysed by aldose 1-epimerase: 127073816, 127104824, 127122374, 127128536.
Step 2: alpha-D-Galactose <=> alpha-D-Galactose 1-phosphate. Reaction R01092. No gene is listed for this step.
Step 3: alpha-D-Galactose 1-phosphate + UDP-glucose <=> UDP-alpha-D-galactose + D-Glucose 1-phosphate. UDP-glucose + alpha-D-Galactose 1-phosphate <=> D-Glucose 1-phosphate + UDP-alpha-D-galactose (R00955, EC 2.7.7.12). Catalysed by UDPglucose--hexose-1-phosphate uridylyltransferase: 127125937, 127125946.
Step 4: UDP-alpha-D-galactose <=> UDP-glucose. UDP-glucose <=> UDP-alpha-D-galactose (R00291, EC 5.1.3.2). Catalysed by UDP-glucose 4-epimerase: 127086232, 127105690, 127107955, 127112286, 127112287, 127112288, 127112289, 127112290, 127112291, 127115580, 127115581, 127115582, 127120818, 127125566, 127125586, 127125620, 127125630, 127125639, 127125649, 127125657, 127125665, 127125673, 127125682.

## Reaction sequence 118 (genes listed for only part of it)
Step 1: Keratan sulfate <=> (Gal)2 (GlcNAc)2 (S)3. Reaction R07805. No gene is listed for this step.
Step 2: (Gal)2 (GlcNAc)2 (S)3 <=> (Gal)2 (GlcNAc)2 (S)2. Reaction R07806. No gene is listed for this step.
Step 3: (Gal)2 (GlcNAc)2 (S)2 <=> (Gal)1 (GlcNAc)2 (S)2. G01977 + H2O <=> G13073 + D-Galactose (R07807, EC 3.2.1.23). Catalysed by beta-galactosidase: 127087364.
Step 4: (Gal)1 (GlcNAc)2 (S)2 <=> (Gal)1 (GlcNAc)2 (S)1. Reaction R07808. No gene is listed for this step.
Step 5: (Gal)1 (GlcNAc)2 (S)1 <=> (Gal)1 (GlcNAc)1 (S)1. G13074 + H2O <=> G01391 + N-Acetyl-D-glucosamine (R07809, EC 3.2.1.52). Catalysed by hexosaminidase: 127098104, 127098105, 127128306, 127135015.
- Alternative to steps 4-5: (Gal)1 (GlcNAc)2 (S)2 <=> (Gal)1 (GlcNAc)1 (S)1. G13073 + H2O <=> G01391 + N-Acetyl-D-glucosamine 6-sulfate (R07810, EC 3.2.1.52). Catalysed by hexosaminidase: 127098104, 127098105, 127128306, 127135015.

## Reaction sequence 119 (genes listed for only part of it)
Step 1: Betaine <=> N,N-Dimethylglycine. Reaction R13016. No gene is listed for this step.
Step 2: N,N-Dimethylglycine <=> Sarcosine. Reaction R01564 or R01565 or R13028. No gene is listed for this step.
Step 3: Sarcosine <=> Glycine. Sarcosine + H2O + Oxygen <=> Glycine + Formaldehyde + Hydrogen peroxide (R00610, EC 1.5.3.1). Catalysed by sarcosine oxidase / L-pipecolate oxidase: 127085342, 127085346, 127094532, 127101930, 127121886.
Step 4: Glycine <=> L-Serine. Reaction R00945 (127080097, 127083179, 127084151, 127085705, 127086988, 127100573, 127118647, 127119706), as in step 6 of reaction sequence 15.
Step 5: L-Serine <=> Pyruvate. L-Serine <=> Pyruvate + Ammonia (R00220, EC 4.3.1.19). Catalysed by threonine dehydratase: 127098483.

## Reaction sequence 120 (genes listed for only part of it)
Step 1: L-Tryptophan <=> Tryptamine. L-Tryptophan <=> Tryptamine + CO2 (R00685, EC 4.1.1.105, 4.1.1.28). Catalysed by aromatic-L-amino-acid/L-tryptophan decarboxylase: 127076037, 127125965.
Step 2: Tryptamine <=> Serotonin. Reaction R12659. No gene is listed for this step.
Step 3: Serotonin <=> N-Acetylserotonin. Acetyl-CoA + Serotonin <=> CoA + N-Acetylserotonin (R02911, EC 2.3.1.87). Catalysed by aralkylamine N-acetyltransferase: 127119068, 127127271.
Step 4: N-Acetylserotonin <=> Melatonin. S-Adenosyl-L-methionine + N-Acetylserotonin <=> S-Adenosyl-L-homocysteine + Melatonin (R03130, EC 2.1.1.4). Catalysed by caffeic acid 3-O-methyltransferase / acetylserotonin O-methyltransferase / flavone 3'-O-methyltransferase: 127074970, 127081194, 127117487, 127117488, 127117489, 127132054, 127132084; acetylserotonin O-methyltransferase, plant: 127083211, 127097776.

## Reaction sequence 121 (genes listed for only part of it)
Step 1: C22970 <=> C22971. C22970 + H2O <=> C22971 + Hexadecanoic acid (R13398, EC 3.-.-.-). Catalysed by GPI inositol-deacylase: 127128024.
Step 2: C22971 <=> C22963. C22971 + H2O <=> C22963 + Ethanolamine phosphate (R13399, EC 3.1.-.-). Catalysed by ethanolamine phosphate phosphodiesterase: 127076182, 127076288.
Step 3: C22963 <=> C22964. C22963 + H2O <=> C22964 + Unsaturated fatty acid (R13394, EC 3.1.1.-). Catalysed by post-GPI attachment to proteins factor 3: 127128322, 127130286.
Step 4: C22964 <=> C22965. Reaction R13396. No gene is listed for this step.

The pathway described above: Metabolic pathways - Lathyrus oleraceus (garden pea)
KEGG pathway psat01100
